Path2Models BMID000000141166: Galactose metabolism
Organism: Helicobacter pylori (strain SJM180)
5 reactions and 6 genes.
The model assigns no subsystems; reactions are grouped by the KEGG pathway of their KEGG reaction, so a group may be only a fragment of its pathway. Arrows are two-way because the pipeline did not curate directions.

reaction | equation | compartment | EC | gene rule | PMID
MNXR34277_i: alpha-D-Glucose 1-phosphate 1,6-phosphomutase | alpha-D-glucose 6-phosphate(2-) <=> alpha-D-glucose 1-phosphate(2-) | intracellular | 5.4.2.10, 5.4.2.2, 5.4.2.5, 5.4.2.6, 5.4.2.8 | HPSJM_06375 | -
MNXR37123_i: UTP:alpha-D-glucose-1-phosphate uridylyltransferase | H(+) + diphosphate(3-) + UDP-D-glucose(2-) <=> H(+) + UTP (3-) + alpha-D-glucose 1-phosphate(2-) | intracellular | 2.7.7.9 | HPSJM_03290 or MetaCyc_GH29_650_MONOMER | -
MNXR14890_i: ATP:alpha-D-glucose 6-phosphotransferase | H(+) + alpha-D-glucose 6-phosphate(2-) + ADP <=> ATP + alpha-D-glucose | intracellular | 2.7.1.1, 2.7.1.2 | HPSJM_05445 | -
MNXR14892_i: alpha-D-Glucose 6-phosphate phosphohydrolase | H2O + alpha-D-glucose 6-phosphate(2-) <=> phosphate + alpha-D-glucose | intracellular | 3.1.3.9 | HPSJM_05445 | -
MNXR55998_i: UDP-glucose 4-epimerase | UDP-D-glucose(2-) <=> UDP-alpha-D-galactose | intracellular | 5.1.3.2 | HPSJM_05395 or MetaCyc_GH29_1062_MONOMER | -

Genes: HPSJM_06375, HPSJM_05445, HPSJM_03290, MetaCyc_GH29_650_MONOMER, HPSJM_05395, MetaCyc_GH29_1062_MONOMER